A KEGG organism pathway
Organism: Bacillus megaterium WSH-002 (Prokaryotes > Bacteria > Bacilli > Priestia)
Genes are placed on KEGG's reference pathway by orthology. The organism may not use every step.

Reactions
* dTDP-4-dehydro-beta-L-rhamnose => dTDP-L-rhamnose. dTDP-L-rhamnose + NADP+ <=> dTDP-4-dehydro-beta-L-rhamnose + NADPH + H+ (R02777, EC 1.1.1.133). Catalysed by dTDP-4-dehydrorhamnose reductase: wcgU (BMWSH_p10057).
* D-Glucose 1-phosphate <=> D-Glucose 6-phosphate (R08639, EC 5.4.2.2). Catalysed by phosphoglucomutase: BMWSH_4109, yhxB (BMWSH_4698).
* 1D-myo-Inositol 3-phosphate => myo-Inositol. 1D-myo-Inositol 3-phosphate + H2O <=> myo-Inositol + Orthophosphate (R01187, EC 3.1.3.25). Catalysed by myo-inositol-1(or 4)-monophosphatase: yktC (BMWSH_3873).
* myo-Inositol => 2,4,6/3,5-Pentahydroxycyclohexanone. myo-Inositol + NAD+ <=> 2,4,6/3,5-Pentahydroxycyclohexanone + NADH + H+ (R01183, EC 1.1.1.18). Catalysed by myo-inositol 2-dehydrogenase / D-chiro-inositol 1-dehydrogenase: iolG (BMWSH_4752).
* D-Glucose => D-Glucose 6-phosphate. ATP + D-Glucose <=> ADP + D-Glucose 6-phosphate (R00299, EC 2.7.1.2). Catalysed by glucokinase: glcK (BMWSH_0734).

The pathway described above: Streptomycin biosynthesis - Bacillus megaterium WSH-002
KEGG pathway bmh00521
Class: Metabolism > Biosynthesis of other secondary metabolites

Streptomycin is an aminocyclitol-aminoglycoside antibiotic produced by Streptomyces griseus. Streptomycin consists of aminocyclitol (streptidine), 6-deoxyhexose (streptose), and N-methyl-L-glucosamine moieties, which are formed by independent biosynthetic pathways. All of the moieties are derived from D-glucose. The streptidine moiety is synthesized via myo-inositol, which is then oxidized at C-1 and transaminated to give scyllo-inosamine. After phosphorylation, the compound is transamidinated by arginine. The same procedure is repeated at the C-3 position. The streptose moiety is made from D-glucose via a dTDP-glucose pathway. The exact biosynthetic route for the N-methyl-L-glucosamine moiety is unknown, though the biosynthetic gene cluster have been proposed.
